Valine, leucine, and isoleucine metabolism in Fervidobacterium thailandensis FC2004
Subsystem of EMBL GEMs Fervidobacterium thailandensis FC2004, a genome-scale metabolic model of Fervidobacterium thailandensis FC2004. It holds 3 reactions and 1 gene.
The model file names no subsystems; reactions are grouped by the subsystem or pathway that their identifiers have in BiGG, VMH, KEGG or MetaCyc, so a group may be only a fragment of its pathway.

1. Isoleucine transaminase (ILETA), EC 2.6.1.42
   2-Oxoglutarate + L-Isoleucine <=> (S)-3-Methyl-2-oxopentanoate + L-Glutamate  (cytosol)
   Genes: WP_069292229.1

2. Leucine transaminase (LEUTA), EC 2.6.1.67
   2-Oxoglutarate + L-Leucine <=> 4-Methyl-2-oxopentanoate + L-Glutamate  (cytosol)
   Genes: WP_069292229.1

3. Valine transaminase (VALTA), EC 2.6.1.6
   2-Oxoglutarate + L-Valine <=> 3-Methyl-2-oxobutanoate + L-Glutamate  (cytosol)
   Genes: WP_069292229.1